One subsystem of SRR9275479.asm1 (Gibbons-Lab/2021_microbiome_course_data), a genome-scale metabolic model of an organism or community that the file does not name: 14 reactions and 13 genes.
The model file names no subsystems; reactions are grouped by the subsystem or pathway that their identifiers have in BiGG, VMH, KEGG or MetaCyc, so a group may be only a fragment of its pathway.

1. Sedoheptulose 1,7-bisphosphate D-glyceraldehyde-3-phosphate-lyase, EC 4.1.2.13
   Sedoheptulose 1,7-bisphosphate <-> Dihydroxyacetone phosphate + D-Erythrose 4-phosphate  (cytosol)
   Genes: k141_35_72

2. Transaldolase, EC 2.2.1.2
   Glyceraldehyde 3-phosphate + Sedoheptulose 7-phosphate <-> D-Erythrose 4-phosphate + D-Fructose 6-phosphate  (cytosol)
   Genes: k141_32_70

3. Transketolase, EC 2.2.1.1
   D-Erythrose 4-phosphate + D-Xylulose 5-phosphate <-> D-Fructose 6-phosphate + Glyceraldehyde 3-phosphate  (cytosol)
   Genes: k141_32_69

4. Transketolase, EC 2.2.1.1
   Alpha-D-Ribose 5-phosphate + D-Xylulose 5-phosphate <-> Glyceraldehyde 3-phosphate + Sedoheptulose 7-phosphate  (cytosol)
   Genes: k141_32_69

5. Glucose 6-phosphate dehydrogenase, EC 1.1.1.363, 1.1.1.49
   D-Glucose 6-phosphate + NADP+ <-> 6-phospho-D-glucono-1,5-lactone + H+ + NADPH  (cytosol)
   Genes: k141_5_14

6. 6-phosphogluconolactonase, EC 3.1.1.31
   6-phospho-D-glucono-1,5-lactone + H2O -> 6-Phospho-D-gluconate + H+  (cytosol)
   Genes: k141_5_12 or k141_5_14

7. 6-phosphogluconate dehydratase, EC 4.2.1.12
   6-Phospho-D-gluconate -> 2-Dehydro-3-deoxy-D-gluconate 6-phosphate + H2O  (cytosol)
   Genes: k141_26_8 or k141_28_88

8. 2-dehydro-3-deoxy-phosphogluconate aldolase, EC 4.1.2.14, 4.1.2.55
   2-Dehydro-3-deoxy-D-gluconate 6-phosphate -> Glyceraldehyde 3-phosphate + Pyruvate  (cytosol)

9. Phosphogluconate dehydrogenase, EC 1.1.1.351, 1.1.1.44
   6-Phospho-D-gluconate + NADP+ -> CO2 + NADPH + D-Ribulose 5-phosphate  (cytosol)
   Genes: k141_35_195 or k141_5_11

10. Ribulose 5-phosphate 3-epimerase, EC 5.1.3.1
   D-Ribulose 5-phosphate <-> D-Xylulose 5-phosphate  (cytosol)
   Genes: k141_15_19

11. Phosphoketolase (xylulose-5-phosphate utilizing)
   Phosphate + D-Xylulose 5-phosphate -> Acetyl phosphate + Glyceraldehyde 3-phosphate + H2O  (cytosol)
   Genes: k141_15_128

12. Ribose-5-phosphate isomerase, EC 5.3.1.6
   Alpha-D-Ribose 5-phosphate <-> D-Ribulose 5-phosphate  (cytosol)
   Genes: k141_28_270

13. Glucose 6 phosphate isomerase, EC 5.1.3.15, 5.3.1.9
   D-Glucose 6-phosphate <-> Beta D glucose 6 phosphate  (cytosol)
   Genes: k141_35_234

14. Beta-D-Glucose-6-phosphate NADP+ 1-oxoreductase, EC 1.1.1.363, 1.1.1.49
   Beta D glucose 6 phosphate + NADP+ -> 6-phospho-D-glucono-1,5-lactone + H+ + NADPH  (cytosol)
   Genes: k141_5_14

Genes: k141_26_8, k141_28_88, k141_35_72, k141_5_14, k141_35_234, k141_35_195, k141_5_11, k141_5_12, k141_15_128, k141_15_19, k141_28_270, k141_32_70, k141_32_69

Subsystem: Pentose phosphate pathway